De Novo Triacylglycerol Biosynthesis TG(i-21:0/i-20:0/a-15:0) (SMP0148667)

Organism: Mus musculus
Category: Metabolite Pathway / Metabolic

Description
A triglyceride (TG, triacylglycerol, TAG, or triacylglyceride) is an ester derived from glycerol and three fatty acids. Triglycerides are the main constituents of body fat in humans and other animals, as well as vegetable fat. They are also present in the blood to enable the bidirectional transference of adipose fat and blood glucose from the liver, and are a major component of human skin oils. (Wikipedia) De novo biosynthesis of triglycerides is also known as the phosphatidic acid pathway, and it is mainly associated with the liver and adipose tissue. All membrane-localized enzymes are coloured dark green in the image. First, dihydroxyacetone phosphate (or glycerone phosphate) from glycolysis is used by the cytosolic enzyme glycerol-3-phosphate dehydrogenase [NAD(+)] to synthesize sn-glycerol 3-phosphate. Second, the mitochondrial outer membrane enzyme glycerol-3-phosphate acyltransferase esterifies an acyl-group to the sn-1 position of sn-glycerol 3-phosphate to form 1-acyl-sn-glycerol 3-phosphate (lysophosphatidic acid or LPA). The next three steps are localized to the endoplasmic reticulum membrane. The enzyme 1-acyl-sn-glycerol-3-phosphate acyltransferase converts LPA into phosphatidic acid (1,2-diacyl-sn-glycerol 3-phosphate) by esterifying an acyl-group to the sn-2 position of the glycerol backbone. Next, magnesium-dependent phosphatidate phosphatase catalyzes the conversion of phosphatidic acid into diacylglycerol. Last, the enzyme diacylglycerol O-acyltransferase synthesizes triacylglycerol from diacylglycerol and a fatty acyl-CoA.

Reactions among these elements
1. Dihydroxyacetone phosphate + NADH => Glycerol 3-phosphate + NAD; catalyst: Glycerol-3-phosphate dehydrogenase [NAD(+)], cytoplasmic (Gpd1)
2. Isoheneicosanoyl-CoA + Glycerol 3-phosphate => Coenzyme A + LysoPA(i-21:0/0:0); catalyst: Glycerol-3-phosphate acyltransferase (Gpam)
3. LysoPA(i-21:0/0:0) + Isoeicosanoyl-CoA => Coenzyme A + PA(i-21:0/i-20:0); catalyst: 1-Acyl-sn-glycerol-3-phosphate acyltransferase
4. PA(i-21:0/i-20:0) + Water => DG(i-21:0/i-20:0/0:0) + Phosphate; catalyst: Phosphatidate phosphatase
5. DG(i-21:0/i-20:0/0:0) + Anteisopentadecanoyl-CoA => TG(i-21:0/i-20:0/a-15:0) + Coenzyme A; catalyst: Diacylglycerol O-acyltransferase

Proteins
Glycerol-3-phosphate dehydrogenase [NAD(+)], cytoplasmic (Gpd1, P13707)

Metabolites
Anteisopentadecanoyl-CoA; Coenzyme A; DG(i-21:0/i-20:0/0:0); Dihydroxyacetone phosphate; Glycerol 3-phosphate; Hydrogen Ion; Isoeicosanoyl-CoA; Isoheneicosanoyl-CoA; LysoPA(i-21:0/0:0); NAD; NADH; PA(i-21:0/i-20:0); Phosphate; TG(i-21:0/i-20:0/a-15:0); Water

References
PMID 3027100, PMID 3755721, PMID 3015943, PMID 1721057, PMID 16682971, PMID 16141072, PMID 9299423, PMID 14656967, PMID 15367102, PMID 11792863, PMID 11138012, PMID 9789033